A KEGG organism pathway
Organism: Oceanimonas sp. GK1 (Prokaryotes > Bacteria > other Gammaproteobacteria > Oceanimonas) (part 2 of 2)
Projected from a reference pathway through KEGG orthologs, so not all of it need apply to this organism.

Reaction sequence 12
4. Pantetheine 4'-phosphate => Dephospho-CoA. ATP + Pantetheine 4'-phosphate <=> Diphosphate + Dephospho-CoA (R03035, EC 2.7.7.3). Catalysed by pantetheine-phosphate adenylyltransferase: coaD (GU3_03175).
5. Dephospho-CoA => CoA. ATP + Dephospho-CoA <=> ADP + CoA (R00130, EC 2.7.1.24). Catalysed by dephospho-CoA kinase: coaE (GU3_15390).

Reaction sequence 13
1. Pimeloyl-[acyl-carrier protein] => 8-Amino-7-oxononanoate. Pimeloyl-[acyl-carrier protein] + L-Alanine <=> 8-Amino-7-oxononanoate + Acyl-carrier protein + CO2 (R10124, EC 2.3.1.47). Catalysed by 8-amino-7-oxononanoate synthase: GU3_09025.
2. New starting compound: Pimeloyl-CoA => 8-Amino-7-oxononanoate. Pimeloyl-CoA + L-Alanine <=> 8-Amino-7-oxononanoate + CoA + CO2 (R03210, EC 2.3.1.47). Catalysed by 8-amino-7-oxononanoate synthase: GU3_09025.
3. 8-Amino-7-oxononanoate => 7,8-Diaminononanoate. S-Adenosyl-L-methionine + 8-Amino-7-oxononanoate <=> S-Adenosyl-4-methylthio-2-oxobutanoate + 7,8-Diaminononanoate (R03231, EC 2.6.1.62). Catalysed by adenosylmethionine---8-amino-7-oxononanoate aminotransferase: GU3_09015.
4. 7,8-Diaminononanoate => Dethiobiotin. ATP + 7,8-Diaminononanoate + CO2 <=> ADP + Orthophosphate + Dethiobiotin (R03182, EC 6.3.3.3). Catalysed by dethiobiotin synthetase: GU3_09035.
5. Dethiobiotin => Biotin. Dethiobiotin + Sulfur donor + 2 S-Adenosyl-L-methionine + 2 e- + 2 H+ <=> Biotin + 2 L-Methionine + 2 5'-Deoxyadenosine (R01078, EC 2.8.1.6). Catalysed by biotin synthase: GU3_09020.

Reaction sequence 14
1. GTP => (8S)-3',8-Cyclo-7,8-dihydroguanosine 5'-triphosphate. GTP + S-Adenosyl-L-methionine + Reduced acceptor <=> (8S)-3',8-Cyclo-7,8-dihydroguanosine 5'-triphosphate + 5'-Deoxyadenosine + L-Methionine + Acceptor (R09394, EC 4.1.99.22). Catalysed by GTP 3',8-cyclase: moaA (GU3_11075).
2. (8S)-3',8-Cyclo-7,8-dihydroguanosine 5'-triphosphate => Precursor Z. (8S)-3',8-Cyclo-7,8-dihydroguanosine 5'-triphosphate + H2O <=> Precursor Z + Diphosphate (R11372, EC 4.6.1.17). Catalysed by cyclic pyranopterin monophosphate synthase: moaC (GU3_11030).
3. Precursor Z => Molybdopterin. Precursor Z + 2 Thiocarboxy-[sulfur-carrier protein] <=> Molybdopterin + 2 Sulfur-carrier protein (R09395, EC 2.8.1.12). Catalysed by molybdopterin synthase catalytic subunit: GU3_11020.
4. Molybdopterin => Adenylated molybdopterin. ATP + Molybdopterin <=> Diphosphate + Adenylated molybdopterin (R09726, EC 2.7.7.75). Catalysed by molybdopterin adenylyltransferase: GU3_11035.
5. Adenylated molybdopterin => Molybdoenzyme molybdenum cofactor. Adenylated molybdopterin + Molybdate <=> Molybdoenzyme molybdenum cofactor + AMP + H2O (R09735, EC 2.10.1.1). Catalysed by molybdopterin molybdotransferase: GU3_11015.

Reaction sequence 15
1. IMP => N6-(1,2-Dicarboxyethyl)-AMP. GTP + IMP + L-Aspartate <=> GDP + Orthophosphate + N6-(1,2-Dicarboxyethyl)-AMP (R01135, EC 6.3.4.4). Catalysed by adenylosuccinate synthase: GU3_05435.
2. N6-(1,2-Dicarboxyethyl)-AMP => AMP. N6-(1,2-Dicarboxyethyl)-AMP <=> Fumarate + AMP (R01083, EC 4.3.2.2). Catalysed by adenylosuccinate lyase: GU3_13025.
3. AMP => ADP. ATP + AMP <=> 2 ADP (R00127, EC 2.7.4.3). Catalysed by adenylate kinase: adk (GU3_11605).
4. ADP => ATP. ATP + NDP <=> ADP + Nucleoside triphosphate (R00331, EC 2.7.4.6). Catalysed by nucleoside-diphosphate kinase: ndk.

Reaction sequence 16
1. Octanoyl-[acp] => [Lipoyl-carrier protein E2]-N6-octanoyl-L-lysine. Octanoyl-[acp] + Lipoyl-carrier protein E2 <=> [Lipoyl-carrier protein E2]-N6-octanoyl-L-lysine + Acyl-carrier protein (R12427, EC 2.3.1.181). Catalysed by lipoyl(octanoyl) transferase: GU3_06105.
2. [Lipoyl-carrier protein E2]-N6-octanoyl-L-lysine => Enzyme N6-(dihydrolipoyl)lysine. [Lipoyl-carrier protein E2]-N6-octanoyl-L-lysine + [Fe-S] cluster scaffold protein carrying a [4Fe-4S]2+ cluster + 2 S-Adenosyl-L-methionine + 2 Reduced [2Fe-2S] ferredoxin + 8 H+ <=> Enzyme N6-(dihydrolipoyl)lysine + [Fe-S] cluster scaffold protein + 2 Hydrogen sulfide + 4 Fe2+ + 2 L-Methionine + 2 5'-Deoxyadenosine + 2 Oxidized [2Fe-2S] ferredoxin (R12423, EC 2.8.1.8). Catalysed by lipoyl synthase: GU3_06100.
3. From the substrate of step 1: Octanoyl-[acp] => [Glycine cleavage system H]-N6-octanoyl-L-lysine. Octanoyl-[acp] + Glycine cleavage system H <=> [Glycine cleavage system H]-N6-octanoyl-L-lysine + Acyl-carrier protein (R12428, EC 2.3.1.181). Catalysed by lipoyl(octanoyl) transferase: GU3_06105.
4. [Glycine cleavage system H]-N6-octanoyl-L-lysine => Dihydrolipoylprotein. [Glycine cleavage system H]-N6-octanoyl-L-lysine + [Fe-S] cluster scaffold protein carrying a [4Fe-4S]2+ cluster + 2 S-Adenosyl-L-methionine + 2 Reduced [2Fe-2S] ferredoxin + 8 H+ <=> Dihydrolipoylprotein + [Fe-S] cluster scaffold protein + 2 Hydrogen sulfide + 4 Fe2+ + 2 L-Methionine + 2 5'-Deoxyadenosine + 2 Oxidized [2Fe-2S] ferredoxin (R12424, EC 2.8.1.8). Catalysed by lipoyl synthase: GU3_06100.

Reaction sequence 17
1. L-Glutamate => gamma-L-Glutamyl-L-cysteine. ATP + L-Glutamate + L-Cysteine <=> ADP + Orthophosphate + gamma-L-Glutamyl-L-cysteine (R00894, EC 6.3.2.2). Catalysed by glutamate---cysteine ligase: GU3_04885.
2. gamma-L-Glutamyl-L-cysteine => Glutathione. ATP + gamma-L-Glutamyl-L-cysteine + Glycine <=> ADP + Orthophosphate + Glutathione (R00497, EC 6.3.2.3). Catalysed by glutathione synthase: GU3_08320.

Reaction sequence 18 (genes listed for only part of it)
1. Malonyl-[acyl-carrier protein] => Malonyl-[acp] methyl ester. S-Adenosyl-L-methionine + Malonyl-[acyl-carrier protein] <=> S-Adenosyl-L-homocysteine + Malonyl-[acp] methyl ester (R09543, EC 2.1.1.197). Catalysed by malonyl-CoA O-methyltransferase: GU3_09030.
2. Malonyl-[acp] methyl ester => 3-Ketoglutaryl-[acp] methyl ester. Malonyl-[acp] methyl ester + Malonyl-[acyl-carrier protein] <=> 3-Ketoglutaryl-[acp] methyl ester + CO2 + Acyl-carrier protein (R10115, EC 2.3.1.179, 2.3.1.41). Catalysed by 3-oxoacyl-[acyl-carrier-protein] synthase I: GU3_07755, GU3_11865; 3-oxoacyl-[acyl-carrier-protein] synthase II: GU3_09875.
3. 3-Ketoglutaryl-[acp] methyl ester => 3-Hydroxyglutaryl-[acp] methyl ester. 3-Ketoglutaryl-[acp] methyl ester + NADPH + H+ <=> 3-Hydroxyglutaryl-[acp] methyl ester + NADP+ (R10116, EC 1.1.1.100). Catalysed by 3-oxoacyl-[acyl-carrier protein] reductase: fabG (GU3_00400), GU3_05015, fabG (GU3_09865), GU3_12610, fabG (GU3_15170).
4. 3-Hydroxyglutaryl-[acp] methyl ester => Enoylglutaryl-[acp] methyl ester. 3-Hydroxyglutaryl-[acp] methyl ester <=> Enoylglutaryl-[acp] methyl ester + H2O (R10117, EC 4.2.1.59). Catalysed by 3-hydroxyacyl-[acyl-carrier-protein] dehydratase: fabZ (GU3_12935).
5. Enoylglutaryl-[acp] methyl ester => Glutaryl-[acp] methyl ester. Reaction R10118. No gene is listed for this step.
6. Glutaryl-[acp] methyl ester => 3-Ketopimeloyl-[acp] methyl ester. Glutaryl-[acp] methyl ester + Malonyl-[acyl-carrier protein] <=> 3-Ketopimeloyl-[acp] methyl ester + CO2 + Acyl-carrier protein (R10119, EC 2.3.1.179, 2.3.1.41). Catalysed by 3-oxoacyl-[acyl-carrier-protein] synthase I: GU3_07755, GU3_11865; 3-oxoacyl-[acyl-carrier-protein] synthase II: GU3_09875.
7. 3-Ketopimeloyl-[acp] methyl ester => 3-Hydroxypimeloyl-[acp] methyl ester. 3-Ketopimeloyl-[acp] methyl ester + NADPH + H+ <=> 3-Hydroxypimeloyl-[acp] methyl ester + NADP+ (R10120, EC 1.1.1.100). Catalysed by 3-oxoacyl-[acyl-carrier protein] reductase: fabG, GU3_05015, GU3_12610.
8. 3-Hydroxypimeloyl-[acp] methyl ester => Enoylpimeloyl-[acp] methyl ester. 3-Hydroxypimeloyl-[acp] methyl ester <=> Enoylpimeloyl-[acp] methyl ester + H2O (R10121, EC 4.2.1.59). Catalysed by 3-hydroxyacyl-[acyl-carrier-protein] dehydratase: fabZ.
9. Enoylpimeloyl-[acp] methyl ester => Pimeloyl-[acyl-carrier protein] methyl ester. Reaction R10122. No gene is listed for this step.
10. Pimeloyl-[acyl-carrier protein] methyl ester => Pimeloyl-[acyl-carrier protein]. Pimeloyl-[acyl-carrier protein] methyl ester + H2O <=> Pimeloyl-[acyl-carrier protein] + Methanol (R09725, EC 3.1.1.85). Catalysed by pimeloyl-[acyl-carrier protein] methyl ester esterase: GU3_01290.

Reaction sequence 19 (genes listed for only part of it)
1. Sulfur-carrier protein => Adenylyl-[sulfur-carrier protein]. Reaction R07459. No gene is listed for this step.
2. Adenylyl-[sulfur-carrier protein] => Thiocarboxy-[sulfur-carrier protein]. [Enzyme]-S-sulfanylcysteine + Adenylyl-[sulfur-carrier protein] + Reduced acceptor <=> AMP + Thiocarboxy-[sulfur-carrier protein] + [Enzyme]-cysteine + Acceptor (R07461, EC 2.8.1.4). Catalysed by tRNA uracil 4-sulfurtransferase: GU3_05905.
3. New starting compound: L-Tyrosine => Iminoglycine. L-Tyrosine + S-Adenosyl-L-methionine + Reduced acceptor <=> Iminoglycine + 4-Cresol + 5'-Deoxyadenosine + L-Methionine + Acceptor (R10246, EC 4.1.99.19). Catalysed by 2-iminoacetate synthase: thiH (GU3_01660).
4. 1-Deoxy-D-xylulose 5-phosphate + Iminoglycine + Thiocarboxy-[sulfur-carrier protein] => 2-[(2R,5Z)-2-Carboxy-4-methylthiazol-5(2H)-ylidene]ethyl phosphate. 1-Deoxy-D-xylulose 5-phosphate + Iminoglycine + Thiocarboxy-[sulfur-carrier protein] <=> 2-[(2R,5Z)-2-Carboxy-4-methylthiazol-5(2H)-ylidene]ethyl phosphate + Sulfur-carrier protein + 2 H2O (R10247, EC 2.8.1.10). Catalysed by thiazole synthase: thiG (GU3_01665).
5. 2-[(2R,5Z)-2-Carboxy-4-methylthiazol-5(2H)-ylidene]ethyl phosphate => 2-(2-Carboxy-4-methylthiazol-5-yl)ethyl phosphate. Reaction R09977. No gene is listed for this step.
6. New starting compound: Aminoimidazole ribotide => 4-Amino-2-methyl-5-(phosphooxymethyl)pyrimidine. Aminoimidazole ribotide + S-Adenosyl-L-methionine <=> 4-Amino-2-methyl-5-(phosphooxymethyl)pyrimidine + 5'-Deoxyadenosine + L-Methionine + Formate + CO (R03472, EC 4.1.99.17). Catalysed by phosphomethylpyrimidine synthase: GU3_01685.
7. 4-Amino-2-methyl-5-(phosphooxymethyl)pyrimidine => 4-Amino-5-hydroxymethyl-2-methylpyrimidine diphosphate. ATP + 4-Amino-2-methyl-5-(phosphooxymethyl)pyrimidine <=> ADP + 4-Amino-5-hydroxymethyl-2-methylpyrimidine diphosphate (R04509, EC 2.7.4.7). Catalysed by hydroxymethylpyrimidine/phosphomethylpyrimidine kinase: GU3_02510; hydroxymethylpyrimidine kinase / phosphomethylpyrimidine kinase / thiamine-phosphate diphosphorylase: GU3_01680.
8. 4-Amino-5-hydroxymethyl-2-methylpyrimidine diphosphate + 2-(2-Carboxy-4-methylthiazol-5-yl)ethyl phosphate => Thiamin monophosphate. 4-Amino-5-hydroxymethyl-2-methylpyrimidine diphosphate + 2-(2-Carboxy-4-methylthiazol-5-yl)ethyl phosphate <=> Thiamin monophosphate + Diphosphate + CO2 (R10712, EC 2.5.1.3). Catalysed by thiamine-phosphate pyrophosphorylase: thiE (GU3_01640); hydroxymethylpyrimidine kinase / phosphomethylpyrimidine kinase / thiamine-phosphate diphosphorylase: GU3_01680.
9. Thiamin monophosphate => Thiamin diphosphate. ATP + Thiamin monophosphate <=> ADP + Thiamin diphosphate (R00617, EC 2.7.4.16). Catalysed by thiamine-monophosphate kinase: GU3_05815.

Reaction sequence 20 (genes listed for only part of it)
1. Tetrahydrofolate => 5,10-Methylenetetrahydrofolate. 5,10-Methylenetetrahydrofolate + Glycine + H2O <=> Tetrahydrofolate + L-Serine (R00945, EC 2.1.2.1). Catalysed by glycine hydroxymethyltransferase: glyA (GU3_05745), glyA (GU3_08130).
2. 5,10-Methylenetetrahydrofolate <=> 5,10-Methenyltetrahydrofolate. 5,10-Methylenetetrahydrofolate + NADP+ <=> 5,10-Methenyltetrahydrofolate + NADPH (R01220, EC 1.5.1.5). Catalysed by methylenetetrahydrofolate dehydrogenase (NADP+) / methenyltetrahydrofolate cyclohydrolase: GU3_07625.
3. 5,10-Methenyltetrahydrofolate <=> 10-Formyltetrahydrofolate. 5,10-Methenyltetrahydrofolate + H2O <=> 10-Formyltetrahydrofolate + H+ (R01655, EC 3.5.4.9). Catalysed by methylenetetrahydrofolate dehydrogenase (NADP+) / methenyltetrahydrofolate cyclohydrolase: GU3_07625.
4. 10-Formyltetrahydrofolate => Tetrahydrofolate. Reaction R00943. No gene is listed for this step.

Further reactions
  Sirohydrochlorin => Cobalt-sirohydrochlorin. Sirohydrochlorin + Cobalt ion <=> Cobalt-sirohydrochlorin + 2 H+ (R05807, EC 4.99.1.3). Catalysed by sirohydrochlorin cobaltochelatase: GU3_14205.
  (1R,6R)-6-Hydroxy-2-succinylcyclohexa-2,4-diene-1-carboxylate => 2-Succinylbenzoate. 2-Succinylbenzoate + H2O <=> (1R,6R)-6-Hydroxy-2-succinylcyclohexa-2,4-diene-1-carboxylate (R04031, EC 4.2.1.113). Catalysed by o-succinylbenzoate synthase: GU3_01695.
  1,4-Dihydroxy-2-naphthoyl-CoA => 1,4-Dihydroxy-2-naphthoate. 1,4-Dihydroxy-2-naphthoyl-CoA + H2O <=> 1,4-Dihydroxy-2-naphthoate + CoA (R07262, EC 3.1.2.28). Catalysed by 1,4-dihydroxy-2-naphthoyl-CoA hydrolase: GU3_06730.
  Hydrogenobyrinate a,c diamide => Cob(II)yrinate a,c diamide. Hydrogenobyrinate a,c diamide + Cobalt ion + ATP + H2O <=> Cob(II)yrinate a,c diamide + Orthophosphate + ADP + H+ (R05227, EC 6.6.1.2). Catalysed by cobaltochelatase CobS: GU3_15855; cobaltochelatase CobT: GU3_15860.
  1,4-Dihydroxy-2-naphthoate + all-trans-Polyprenyl diphosphate => Demethylmenaquinol. all-trans-Polyprenyl diphosphate + 1,4-Dihydroxy-2-naphthoate <=> Demethylmenaquinol + Diphosphate + CO2 (R10757, EC 2.5.1.74). Catalysed by 1,4-dihydroxy-2-naphthoate polyprenyltransferase: GU3_01690.
  Demethylmenaquinol => Menaquinol. Demethylmenaquinol + S-Adenosyl-L-methionine <=> Menaquinol + S-Adenosyl-L-homocysteine (R09736, EC 2.1.1.163). Catalysed by demethylmenaquinone methyltransferase / 2-methoxy-6-polyprenyl-1,4-benzoquinol methylase: GU3_00810.
  Coproporphyrin III => Fe-coproporphyrin III. Fe-coproporphyrin III + 2 H+ <=> Coproporphyrin III + Fe2+ (R11329, EC 4.99.1.9). Catalysed by protoporphyrin/coproporphyrin ferrochelatase: GU3_11600.
  D-Glucose 1-phosphate => UDP-glucose. UTP + D-Glucose 1-phosphate <=> Diphosphate + UDP-glucose (R00289, EC 2.7.7.9). Catalysed by UTP--glucose-1-phosphate uridylyltransferase: GU3_07505.
  3-Aminopropanal => beta-Alanine. 3-Aminopropanal + NAD+ + H2O <=> beta-Alanine + NADH + H+ (R00904, EC 1.2.1.3). Catalysed by aldehyde dehydrogenase (NAD+): GU3_06800, GU3_07990.
  8-Amino-7-(carboxyamino)nonanoate => Dethiobiotin. 8-Amino-7-(carboxyamino)nonanoate + ATP <=> Dethiobiotin + ADP + Orthophosphate (R12934, EC 6.3.3.3). Catalysed by dethiobiotin synthetase: GU3_09035.
  Chorismate => 4-Amino-4-deoxychorismate. Chorismate + L-Glutamine <=> 4-Amino-4-deoxychorismate + L-Glutamate (R01716, EC 2.6.1.85). Catalysed by para-aminobenzoate synthetase component II: GU3_14260; para-aminobenzoate synthetase component I: GU3_09760.
  4-Amino-4-deoxychorismate => 4-Aminobenzoate. 4-Amino-4-deoxychorismate <=> 4-Aminobenzoate + Pyruvate (R05553, EC 4.1.3.38). Catalysed by 4-amino-4-deoxychorismate lyase: GU3_09880.
  Phylloquinone => Phylloquinol. Phylloquinone + NADH + H+ <=> Phylloquinol + NAD+ (R03816, EC 1.6.5.2). Catalysed by NAD(P)H dehydrogenase (quinone): GU3_14475.
  Heme => Heme O. Heme + H2O + trans,trans-Farnesyl diphosphate <=> Heme O + Diphosphate (R07411, EC 2.5.1.141). Catalysed by heme o synthase: GU3_01190, GU3_03355.
  Heme O => Heme A. Heme O + H2O + 2 Acceptor <=> Heme A + 2 Reduced acceptor (R07412, EC 1.17.99.9). Catalysed by heme a synthase: GU3_03350.
  GTP => 7,8-Dihydroneopterin 3'-triphosphate. GTP + H2O <=> 7,8-Dihydroneopterin 3'-triphosphate + Formate (R00424, EC 3.5.4.16). Catalysed by GTP cyclohydrolase IA: folE.
  7,8-Dihydroneopterin 3'-triphosphate => 6-Pyruvoyltetrahydropterin. 7,8-Dihydroneopterin 3'-triphosphate <=> 6-Pyruvoyltetrahydropterin + Triphosphate (R04286, EC 4.2.3.12). Catalysed by 6-pyruvoyltetrahydropterin/6-carboxytetrahydropterin synthase: GU3_12045.
  4-Methyl-5-(2-phosphooxyethyl)thiazole + 4-Amino-5-hydroxymethyl-2-methylpyrimidine diphosphate => Thiamin monophosphate. 4-Amino-5-hydroxymethyl-2-methylpyrimidine diphosphate + 4-Methyl-5-(2-phosphooxyethyl)thiazole <=> Diphosphate + Thiamin monophosphate (R03223, EC 2.5.1.3). Catalysed by thiamine-phosphate pyrophosphorylase: thiE; hydroxymethylpyrimidine kinase / phosphomethylpyrimidine kinase / thiamine-phosphate diphosphorylase: GU3_01680.
  Menaquinone => Menaquinol. Menaquinone + H+ + NADH <=> Menaquinol + NAD+ (R02964, EC 1.6.5.2). Catalysed by NAD(P)H dehydrogenase (quinone): GU3_14475.
  NAD+ => NADP+. ATP + NAD+ <=> ADP + NADP+ (R00104, EC 2.7.1.23). Catalysed by NAD+ kinase: ppnK (GU3_07215).
  Dihydrofolate <=> Folate. Dihydrofolate + NAD+ <=> Folate + NADH + H+ (R02235, EC 1.5.1.3). Catalysed by dihydrofolate reductase: GU3_05460.
  Folate => Tetrahydrofolate. Tetrahydrofolate + 2 NAD+ <=> Folate + 2 NADH + 2 H+ (R00937, EC 1.5.1.3). Catalysed by dihydrofolate reductase: GU3_05460.
  Tetrahydrofolate <=> THF-L-glutamate. ATP + Tetrahydrofolate + L-Glutamate <=> ADP + Orthophosphate + THF-L-glutamate (R00942, EC 6.3.2.17). Catalysed by dihydrofolate synthase / folylpolyglutamate synthase: GU3_11835.
  Folate => Tetrahydrofolate. Tetrahydrofolate + 2 NADP+ <=> Folate + 2 NADPH + 2 H+ (R00940, EC 1.5.1.3). Catalysed by dihydrofolate reductase: GU3_05460.
  Dihydrofolate <=> Folate. Dihydrofolate + NADP+ <=> Folate + NADPH + H+ (R02236, EC 1.5.1.3). Catalysed by dihydrofolate reductase: GU3_05460.
  Thiamine => 5-(2-Hydroxyethyl)-4-methylthiazole + 4-Amino-5-hydroxymethyl-2-methylpyrimidine. Thiamine + H2O <=> 4-Amino-5-hydroxymethyl-2-methylpyrimidine + 5-(2-Hydroxyethyl)-4-methylthiazole + H+ (R02133, EC 3.5.99.2). Catalysed by thiaminase (transcriptional activator TenA): GU3_15145.
  4-Amino-5-hydroxymethyl-2-methylpyrimidine => 4-Amino-2-methyl-5-(phosphooxymethyl)pyrimidine. ATP + 4-Amino-5-hydroxymethyl-2-methylpyrimidine <=> ADP + 4-Amino-2-methyl-5-(phosphooxymethyl)pyrimidine (R03471, EC 2.7.1.49). Catalysed by hydroxymethylpyrimidine/phosphomethylpyrimidine kinase: GU3_02510; hydroxymethylpyrimidine kinase / phosphomethylpyrimidine kinase / thiamine-phosphate diphosphorylase: GU3_01680.
  5-(2-Hydroxyethyl)-4-methylthiazole => 4-Methyl-5-(2-phosphooxyethyl)thiazole. ATP + 5-(2-Hydroxyethyl)-4-methylthiazole <=> ADP + 4-Methyl-5-(2-phosphooxyethyl)thiazole (R04448, EC 2.7.1.50). Catalysed by hydroxyethylthiazole kinase: GU3_01645.
  Enzyme N6-(dihydrolipoyl)lysine <=> Enzyme N6-(lipoyl)lysine. Enzyme N6-(dihydrolipoyl)lysine + NAD+ <=> Enzyme N6-(lipoyl)lysine + NADH + H+ (R07618, EC 1.8.1.4). Catalysed by dihydrolipoyl dehydrogenase: GU3_15335.
  L-Methionine => S-Adenosyl-L-methionine. Orthophosphate + Diphosphate + S-Adenosyl-L-methionine <=> ATP + L-Methionine + H2O (R00177, EC 2.5.1.6). Catalysed by S-adenosylmethionine synthetase: GU3_08350.
  Nicotinamide => Nicotinate. Nicotinamide + H2O <=> Nicotinate + Ammonia (R01268, EC 3.5.1.19). Catalysed by nicotinamidase/pyrazinamidase: GU3_14485.
  Nicotinate => Nicotinate D-ribonucleotide. Nicotinate D-ribonucleotide + Diphosphate + ADP + Orthophosphate <=> Nicotinate + 5-Phospho-alpha-D-ribose 1-diphosphate + ATP + H2O + H+ (R01724, EC 6.3.4.21). Catalysed by nicotinate phosphoribosyltransferase: GU3_14490.
  Cob(I)alamin => Cobamide coenzyme. ATP + Cob(I)alamin <=> Triphosphate + Cobamide coenzyme (R01492, EC 2.5.1.17). Catalysed by cob(I)alamin adenosyltransferase: GU3_09150.
  Biopterin => Tetrahydrobiopterin. Tetrahydrobiopterin + 2 NADP+ <=> Biopterin + 2 NADPH + 2 H+ (R01812, EC 1.5.1.33). Catalysed by pteridine reductase: GU3_10140.
  3-(4-Hydroxyphenyl)pyruvate => Homogentisate. 3-(4-Hydroxyphenyl)pyruvate + Oxygen <=> Homogentisate + CO2 (R02521, EC 1.13.11.27). Catalysed by 4-hydroxyphenylpyruvate dioxygenase: GU3_14580.
  L-Cysteine => [Enzyme]-S-sulfanylcysteine. [Enzyme]-cysteine + L-Cysteine <=> [Enzyme]-S-sulfanylcysteine + L-Alanine (R07460, EC 2.8.1.7). Catalysed by cysteine desulfurase: GU3_06535.
  Reduced FMN => Dimethylbenzimidazole. Reduced FMN + Oxygen <=> Dimethylbenzimidazole + D-Erythrose 4-phosphate + H2O (R09083, EC 1.13.11.79). Catalysed by 5,6-dimethylbenzimidazole synthase: GU3_05380.
  Biopterin => 7,8-Dihydrobiopterin. 7,8-Dihydrobiopterin + NADP+ <=> Biopterin + NADPH + H+ (R12644, EC 1.5.1.33). Catalysed by pteridine reductase: GU3_10140.
  7,8-Dihydrobiopterin => Tetrahydrobiopterin. Tetrahydrobiopterin + NADP+ <=> 7,8-Dihydrobiopterin + NADPH + H+ (R11765, EC 1.5.1.3, 1.5.1.33). Catalysed by dihydrofolate reductase: GU3_05460; pteridine reductase: GU3_10140.
  THF-polyglutamate <=> THF-polyglutamate. ATP + THF-polyglutamate(n) + L-Glutamate <=> ADP + Orthophosphate + THF-polyglutamate(n+1) (R04241, EC 6.3.2.17). Catalysed by dihydrofolate synthase / folylpolyglutamate synthase: GU3_11835.

Name of this pathway: Biosynthesis of cofactors - Oceanimonas sp. GK1
KEGG pathway oce01240

Modules complete in this genome
  Riboflavin biosynthesis, plants and bacteria, GTP => riboflavin/FMN/FAD (M00125)
  Tetrahydrofolate biosynthesis, GTP => THF (M00126)
  Adenine ribonucleotide biosynthesis, IMP => ADP,ATP (M00049)
  De novo pyrimidine biosynthesis, glutamine (+ PRPP) => UMP (M00051)
  Pyrimidine ribonucleotide biosynthesis, UMP => UDP/UTP,CDP/CTP (M00052)
  NAD biosynthesis, aspartate => quinolinate => NAD (M00115)
  Ubiquinone biosynthesis, prokaryotes, chorismate (+ polyprenyl-PP) => ubiquinol (M00117)
  Glutathione biosynthesis, glutamate => glutathione (M00118)
  Pantothenate biosynthesis, valine/L-aspartate => pantothenate (M00119)
  Coenzyme A biosynthesis, pantothenate => CoA (M00120)
  Heme biosynthesis, plants and bacteria, glutamate => heme (M00121)
  Cobalamin biosynthesis, cobyrinate a,c-diamide => cobalamin (M00122)
  Biotin biosynthesis, pimeloyl-ACP/CoA => biotin (M00123)
  Pyridoxal phosphate biosynthesis, erythrose-4P => pyridoxal-P (M00124)
  Siroheme biosynthesis, glutamyl-tRNA => siroheme (M00846)
  Lipoic acid biosynthesis, plants and bacteria, octanoyl-ACP => dihydrolipoyl-E2/H (M00881)
  Molybdenum cofactor biosynthesis, GTP => molybdenum cofactor (M00880)
